(R)-cysteate degradation in an organism or community that the file does not name
Subsystem of filtered-Reactions.tbl (DriesClose/Validation-PaRMMoSaHN), a genome-scale metabolic model of an organism or community that the file does not name. It holds 7 reactions and 1 gene.

1. L-Aspartate:2-oxoglutarate aminotransferase (rxn00260_c0), EC 2.6.1.1
   2-Oxoglutarate + L-Aspartate ⇌ L-Glutamate + Oxaloacetate  (cytosol)
   Genes: OCPOBL_04985

2. L-Phenylalanine:2-oxoglutarate aminotransferase (rxn00493_c0), EC 2.6.1.1, 2.6.1.57, 2.6.1.27
   2-Oxoglutarate + L-Phenylalanine ⇌ L-Glutamate + Phenylpyruvate  (cytosol)
   Genes: OCPOBL_04985

3. L-Tyrosine:2-oxoglutarate aminotransferase (rxn00527_c0), EC 2.6.1.1
   2-Oxoglutarate + L-Tyrosine ⇌ L-Glutamate + p-hydroxyphenylpyruvate  (cytosol)
   Genes: OCPOBL_04985

4. L-Cysteine:2-oxoglutarate aminotransferase (rxn00647_c0), EC 2.6.1.1
   2-Oxoglutarate + L-Cysteine ⇌ L-Glutamate + Mercaptopyruvate  (cytosol)
   Genes: OCPOBL_04985

5. L-Cysteate:2-oxoglutarate aminotransferase (rxn01757_c0), EC 2.6.1.1
   2-Oxoglutarate + L-Cysteate ⇌ L-Glutamate + 3-Sulfopyruvate  (cytosol)
   Genes: OCPOBL_04985

6. 3-Sulfino-L-alanine:2-oxoglutarate aminotransferase (rxn01906_c0), EC 2.6.1.1
   2-Oxoglutarate + 3-Sulfinoalanine ⇌ L-Glutamate + 3-Sulfinopyruvate  (cytosol)
   Genes: OCPOBL_04985

7. L-erythro-4-Hydroxyglutamate:2-oxoglutarate aminotransferase (rxn15507_c0), EC 2.6.1.1
   2-Oxoglutarate + (2S,4R)-2-amino-4-hydroxypentanedioate ⇌ L-Glutamate + (2R)-2-hydroxy-4-oxopentanedioate  (cytosol)
   Genes: OCPOBL_04985